Cardiolipin Biosynthesis CL(22:6(4Z,7Z,10Z,13Z,16Z,19Z)/16:0/20:3(11Z,14Z,17Z)/20:2(11Z,14Z)) (SMP0234304)

Organism: Homo sapiens
Category: Metabolite Pathway / Metabolic

Summary
Cardiolipin (CL) is an important component of the inner mitochondrial membrane where it constitutes about 20% of the total lipid composition. It is essential for the optimal function of numerous enzymes that are involved in mitochondrial energy metabolism (Wikipedia). Cardiolipin biosynthesis occurs mainly in the mitochondria, but there also exists an alternative synthesis route for CDP-diacylglycerol that takes place in the endoplasmic reticulum. This second route may supplement this pathway. All membrane-localized enzymes are coloured dark green in the image. First, dihydroxyacetone phosphate (or glycerone phosphate) from glycolysis is used by the cytosolic enzyme glycerol-3-phosphate dehydrogenase [NAD(+)] to synthesize sn-glycerol 3-phosphate. Second, the mitochondrial outer membrane enzyme glycerol-3-phosphate acyltransferase esterifies an acyl-group to the sn-1 position of sn-glycerol 3-phosphate to form 1-acyl-sn-glycerol 3-phosphate (lysophosphatidic acid or LPA). Third, the enzyme 1-acyl-sn-glycerol-3-phosphate acyltransferase converts LPA into phosphatidic acid (PA or 1,2-diacyl-sn-glycerol 3-phosphate) by esterifying an acyl-group to the sn-2 position of the glycerol backbone. PA is then transferred to the inner mitochondrial membrane to continue cardiolipin synthesis. Fourth, magnesium-dependent phosphatidate cytidylyltransferase catalyzes the conversion of PA into CDP-diacylglycerol. Fifth, CDP-diacylglycerol--glycerol-3-phosphate 3-phosphatidyltransferase synthesizes phosphatidylglycerophosphate (PGP). Sixth, phosphatidylglycerophosphatase and protein-tyrosine phosphatase dephosphorylates PGP to form phosphatidylglycerol (PG). Last, cardiolipin synthase catalyzes the synthesis of cardiolipin by transferring a phosphatidyl group from a second CDP-diacylglycerol to PG. It requires a divalent metal cation cofactor.

Proteins
Glycerol-3-phosphate dehydrogenase [NAD(+)], cytoplasmic (GPD1, P21695); 1-Acyl-sn-glycerol-3-phosphate acyltransferase epsilon (AGPAT5, Q9NUQ2); Phosphatidate cytidylyltransferase 2 (CDS2, O95674); CDP-diacylglycerol--glycerol-3-phosphate 3-phosphatidyltransferase, mitochondrial (PGS1, Q32NB8); Phosphatidylglycerophosphatase and protein-tyrosine phosphatase 1 (PTPMT1, Q8WUK0); Cardiolipin synthase (CRLS1, Q9UJA2); Glycerol-3-phosphate acyltransferase

Genes in the diagram
GPAM

Metabolites
CDP-DG(22:6(4Z,7Z,10Z,13Z,16Z,19Z)/16:0); Coenzyme A; Cytidine monophosphate; Cytidine triphosphate; Dihydroxyacetone phosphate; Docosahexaenoyl-CoA; Glycerol 3-phosphate; Hydrogen Ion; LysoPA(22:6(4Z,7Z,10Z,13Z,16Z,19Z)/0:0); NAD; NADH; PA(22:6(4Z,7Z,10Z,13Z,16Z,19Z)/16:0); PG(16:0/16:0); PGP(22:6(4Z,7Z,10Z,13Z,16Z,19Z)/16:0); Phosphate; Pyrophosphate; Water

Reactions among these elements
1. Cytidine triphosphate + PA(22:6(4Z,7Z,10Z,13Z,16Z,19Z)/16:0) => Pyrophosphate + CDP-DG(22:6(4Z,7Z,10Z,13Z,16Z,19Z)/16:0); catalyst: Phosphatidate cytidylyltransferase 2 (CDS2)
2. Dihydroxyacetone phosphate + NADH => Glycerol 3-phosphate + NAD; catalyst: Glycerol-3-phosphate dehydrogenase [NAD(+)], cytoplasmic (GPD1)
3. CDP-DG(22:6(4Z,7Z,10Z,13Z,16Z,19Z)/16:0) + Glycerol 3-phosphate => PGP(22:6(4Z,7Z,10Z,13Z,16Z,19Z)/16:0) + Cytidine monophosphate; catalyst: CDP-diacylglycerol--glycerol-3-phosphate 3-phosphatidyltransferase, mitochondrial (PGS1)
4. Docosahexaenoyl-CoA + Glycerol 3-phosphate => Coenzyme A + LysoPA(22:6(4Z,7Z,10Z,13Z,16Z,19Z)/0:0); catalyst: Glycerol-3-phosphate acyltransferase (GPAM)

References
PMID 16678169, PMID 21173190, PMID 22409430, PMID 16460752, PMID 24549054, PMID 7772607, PMID 14702039, PMID 17974005